Peptide metabolism in Bifidobacterium dentium ATCC 27678
Subsystem of Bifidobacterium dentium ATCC 27678 (cgj-tang/MAMBO_MCMC_run), a genome-scale metabolic model of Bifidobacterium dentium ATCC 27678. It holds 15 reactions and 2 genes.
The model file names no subsystems; reactions are grouped by the subsystem or pathway that their identifiers have in BiGG, VMH, KEGG or MetaCyc, so a group may be only a fragment of its pathway.

- L-alanyl-L-aspartate + H2O ⇌ L-alanine + L-aspartate(1-) in the cytosol. Hydrolysis of L-alanyl-L-aspartate (EC 3.4.11.23), encoded by 6666666.58910.peg.1230 [g59] or 6666666.58910.peg.106 [g60].
- L-alanyl-L-glutamine + H2O ⇌ L-alanine + L-glutamine in the cytosol. Hydrolysis of L-alanyl-L-glutamine (EC 3.4.11.23), encoded by 6666666.58910.peg.1230 [g59] or 6666666.58910.peg.106 [g60].
- L-alanyl-L-glutamate + H2O ⇌ L-alanine + L-glutamate(1-) in the cytosol. Hydrolysis of L-alanyl-L-glutamate (EC 3.4.11.23), encoded by 6666666.58910.peg.1230 [g59] or 6666666.58910.peg.106 [g60].
- L-alanylglycine + H2O ⇌ L-alanine + Glycine in the cytosol. Hydrolysis of L-alanylglycine (EC 3.4.11.23), encoded by 6666666.58910.peg.1230 [g59] or 6666666.58910.peg.106 [g60].
- L-alanyl-L-histidine + H2O ⇌ L-alanine + L-histidine in the cytosol. Hydrolysis of L-alanyl-L-histidine (EC 3.4.11.23), encoded by 6666666.58910.peg.1230 [g59] or 6666666.58910.peg.106 [g60].
- L-alanyl-L-leucine + H2O ⇌ L-alanine + L-leucine in the cytosol. Hydrolysis of L-alanyl-L-leucine (EC 3.4.11.23), encoded by 6666666.58910.peg.1230 [g59] or 6666666.58910.peg.106 [g60].
- L-alanyl-L-threonine + H2O ⇌ L-alanine + L-threonine in the cytosol. Hydrolysis of L-alanyl-L-threonine (EC 3.4.11.23), encoded by 6666666.58910.peg.1230 [g59] or 6666666.58910.peg.106 [g60].
- H2O + L-methionyl-L-alanine ⇌ L-alanine + L-methionine in the cytosol. Hydrolysis of L-methionyl-L-alanine (EC 3.4.11.23), encoded by 6666666.58910.peg.106 [g60] or 6666666.58910.peg.1230 [g59].
- Glycyl-L-methionine + H2O ⇌ Glycine + L-methionine in the cytosol. Hydrolysis of Glycyl-L-methionine (EC 3.4.11.23), encoded by 6666666.58910.peg.1230 [g59] or 6666666.58910.peg.106 [g60].
- Glycyl-L-asparagine + H2O ⇌ L-asparagine + Glycine in the cytosol. Hydrolysis of Glycyl-L-asparagine (EC 3.4.11.23), encoded by 6666666.58910.peg.1230 [g59] or 6666666.58910.peg.106 [g60].
- Glycyl-L-aspartate + H2O ⇌ L-aspartate(1-) + Glycine in the cytosol. Hydrolysis of Glycyl-L-aspartate (EC 3.4.11.23), encoded by 6666666.58910.peg.1230 [g59] or 6666666.58910.peg.106 [g60].
- Glycyl-L-glutamine + H2O ⇌ L-glutamine + Glycine in the cytosol. Hydrolysis of Glycyl-L-glutamine (EC 3.4.11.23), encoded by 6666666.58910.peg.1230 [g59] or 6666666.58910.peg.106 [g60].
- Glycyl-L-glutamate + H2O ⇌ L-glutamate(1-) + Glycine in the cytosol. Hydrolysis of Glycyl-L-glutamate (EC 3.4.11.23), encoded by 6666666.58910.peg.1230 [g59] or 6666666.58910.peg.106 [g60].
- Glycyl-L-tyrosine + H2O ⇌ Glycine + L-tyrosine in the cytosol. Hydrolysis of Glycyl-L-tyrosine (EC 3.4.11.23), encoded by 6666666.58910.peg.1230 [g59] or 6666666.58910.peg.106 [g60].
- Gly-Cys + H2O → L-cysteine + Glycine in the cytosol. Gly-Cys aminopeptidase, encoded by 6666666.58910.peg.1230 [g59] or 6666666.58910.peg.106 [g60].

Genes: 6666666.58910.peg.1230, 6666666.58910.peg.106